One subsystem of GCA_010669225.1 (dienerlab/2026_strain_course), a genome-scale metabolic model of an organism or community that the file does not name: 12 reactions and 2 genes.

reaction | equation | compartment | EC | gene rule | PMID
methionine aminotransferase | L-Tyrosine + 4-methylthio 2-oxobutyrate ⇌ L-Methionine + p-hydroxyphenylpyruvate | cytosol | 2.6.1.1, 2.6.1.57, 2.6.1.5, 2.6.1.27 | CP048627_1_153 or CP048627_1_1871 | -
2-keto-4-methylthiobutyrate transamination | L-Glutamate + 4-methylthio 2-oxobutyrate ⇌ L-Methionine + 2-Oxoglutarate | cytosol | 2.6.1.1, 2.6.1.57, 2.6.1.27 | CP048627_1_153 or CP048627_1_1871 | -
L-Aspartate:2-oxoglutarate aminotransferase | 2-Oxoglutarate + L-Aspartate ⇌ Oxaloacetate + L-Glutamate | cytosol | 2.6.1.1, 2.6.1.57, 2.6.1.27 | CP048627_1_153 or CP048627_1_1871 | -
L-Tryptophan:2-oxoglutarate aminotransferase | 2-Oxoglutarate + L-Tryptophan ⇌ L-Glutamate + Indolepyruvate | cytosol | 2.6.1.1, 2.6.1.57, 2.6.1.27 | CP048627_1_153 or CP048627_1_1871 | -
L-Phenylalanine:2-oxoglutarate aminotransferase | 2-Oxoglutarate + L-Phenylalanine ⇌ L-Glutamate + Phenylpyruvate | cytosol | 2.6.1.1, 2.6.1.57, 2.6.1.27 | CP048627_1_153 or CP048627_1_1871 | -
L-Tyrosine:2-oxoglutarate aminotransferase | 2-Oxoglutarate + L-Tyrosine ⇌ L-Glutamate + p-hydroxyphenylpyruvate | cytosol | 2.6.1.1, 2.6.1.57, 2.6.1.27 | CP048627_1_153 or CP048627_1_1871 | -
L-Cysteine:2-oxoglutarate aminotransferase | 2-Oxoglutarate + L-Cysteine ⇌ L-Glutamate + Mercaptopyruvate | cytosol | 2.6.1.1, 2.6.1.57, 2.6.1.27 | CP048627_1_153 or CP048627_1_1871 | -
L-Cysteate:2-oxoglutarate aminotransferase | 2-Oxoglutarate + L-Cysteate ⇌ L-Glutamate + 3-Sulfopyruvate | cytosol | 2.6.1.1, 2.6.1.57, 2.6.1.27 | CP048627_1_153 or CP048627_1_1871 | -
3-Sulfino-L-alanine:2-oxoglutarate aminotransferase | 2-Oxoglutarate + 3-Sulfinoalanine ⇌ L-Glutamate + 3-Sulfinopyruvate | cytosol | 2.6.1.1, 2.6.1.57, 2.6.1.27 | CP048627_1_153 or CP048627_1_1871 | -
5-Hydroxy-L-tryptophan:2-oxoglutarate aminotransferase | 2-Oxoglutarate + 5-Hydroxy-L-tryptophan ⇌ L-Glutamate + 5-Hydroxyindolepyruvate | cytosol | 2.6.1.1, 2.6.1.57, 2.6.1.27 | CP048627_1_153 or CP048627_1_1871 | -
L-erythro-4-Hydroxyglutamate:2-oxoglutarate aminotransferase | 2-Oxoglutarate + (2S,4R)-2-amino-4-hydroxypentanedioate ⇌ L-Glutamate + (2R)-2-hydroxy-4-oxopentanedioate | cytosol | 2.6.1.1, 2.6.1.57, 2.6.1.27 | CP048627_1_153 or CP048627_1_1871 | -
L-arogenate:2-oxoglutarate aminotransferase | Oxaloacetate + Pretyrosine ⇌ L-Aspartate + Prephenate | cytosol | 2.6.1.1, 2.6.1.57, 2.6.1.27 | CP048627_1_153 or CP048627_1_1871 | -

Genes: CP048627_1_153, CP048627_1_1871

Subsystem: L-tyrosine degradation II